Inositol phosphate metabolism - Klebsiella ornithinolytica B6
KEGG pathway ror00562
Organism: Klebsiella ornithinolytica B6 (Prokaryotes > Bacteria > Enterobacteria > Klebsiella)
Projected from a reference pathway through KEGG orthologs, so not all of it need apply to this organism.
Class: Metabolism > Carbohydrate metabolism

Reactions:
* 1D-myo-Inositol 3-phosphate => myo-Inositol. 1D-myo-Inositol 3-phosphate + H2O <=> myo-Inositol + Orthophosphate (R01187, EC 3.1.3.25). Catalysed by myo-inositol-1(or 4)-monophosphatase: RORB6_00245, RORB6_11930.
* Inositol 1-phosphate => myo-Inositol. Inositol 1-phosphate + H2O <=> myo-Inositol + Orthophosphate (R01185, EC 3.1.3.25). Catalysed by myo-inositol-1(or 4)-monophosphatase: RORB6_00245, RORB6_11930.
* myo-Inositol <=> 2,4,6/3,5-Pentahydroxycyclohexanone. myo-Inositol + NAD+ <=> 2,4,6/3,5-Pentahydroxycyclohexanone + NADH + H+ (R01183, EC 1.1.1.18). Catalysed by myo-inositol 2-dehydrogenase / D-chiro-inositol 1-dehydrogenase: RORB6_16160.
* 2,4,6/3,5-Pentahydroxycyclohexanone <=> 3D-3,5/4-Trihydroxycyclohexane-1,2-dione. 2,4,6/3,5-Pentahydroxycyclohexanone <=> 3D-3,5/4-Trihydroxycyclohexane-1,2-dione + H2O (R02782, EC 4.2.1.44). Catalysed by inosose dehydratase: RORB6_16150.
* 3D-3,5/4-Trihydroxycyclohexane-1,2-dione => 5-Deoxy-D-glucuronate. 3D-3,5/4-Trihydroxycyclohexane-1,2-dione + H2O <=> 5-Deoxy-D-glucuronate (R08603, EC 3.7.1.22). Catalysed by 3D-(3,5/4)-trihydroxycyclohexane-1,2-dione acylhydrolase (decyclizing): RORB6_16165.
* 5-Deoxy-D-glucuronate <=> 2-Deoxy-5-keto-D-gluconic acid (R08503, EC 5.3.1.30). Catalysed by 5-deoxy-glucuronate isomerase: RORB6_16180.
* 2-Deoxy-5-keto-D-gluconic acid => 2-Deoxy-5-keto-D-gluconic acid 6-phosphate. 2-Deoxy-5-keto-D-gluconic acid + ATP <=> 2-Deoxy-5-keto-D-gluconic acid 6-phosphate + ADP (R05661, EC 2.7.1.92). Catalysed by 5-dehydro-2-deoxygluconokinase: RORB6_16170.
* 2-Deoxy-5-keto-D-gluconic acid 6-phosphate => Glycerone phosphate + 3-Oxopropanoate. 2-Deoxy-5-keto-D-gluconic acid 6-phosphate <=> 3-Oxopropanoate + Glycerone phosphate (R05378, EC 4.1.2.29). Catalysed by 6-phospho-5-dehydro-2-deoxy-D-gluconate aldolase: RORB6_13480.
* 3-Oxopropanoate => Acetyl-CoA. 3-Oxopropanoate + CoA + NAD+ <=> Acetyl-CoA + CO2 + NADH + H+ (R00705, EC 1.2.1.18, 1.2.1.27). Catalysed by malonate-semialdehyde dehydrogenase (acetylating) / methylmalonate-semialdehyde dehydrogenase: RORB6_16185.
* 3-Oxopropanoate => Acetyl-CoA. 3-Oxopropanoate + CoA + NADP+ <=> Acetyl-CoA + CO2 + NADPH + H+ (R00706, EC 1.2.1.18). Catalysed by malonate-semialdehyde dehydrogenase (acetylating) / methylmalonate-semialdehyde dehydrogenase: RORB6_16185.
* Glycerone phosphate => D-Glyceraldehyde 3-phosphate. D-Glyceraldehyde 3-phosphate <=> Glycerone phosphate (R01015, EC 5.3.1.1). Catalysed by triosephosphate isomerase (TIM): tpiA (RORB6_19265).
* myo-Inositol 4-phosphate => myo-Inositol. myo-Inositol 4-phosphate + H2O <=> myo-Inositol + Orthophosphate (R01186, EC 3.1.3.25). Catalysed by myo-inositol-1(or 4)-monophosphatase: RORB6_00245, RORB6_11930.
* Phytic acid => Inositol 1,2,3,5,6-pentakisphosphate. Phytic acid + H2O <=> Inositol 1,2,3,5,6-pentakisphosphate + Orthophosphate (R03372, EC 3.1.3.26). Catalysed by 4-phytase / acid phosphatase: RORB6_11940.
* 1D-chiro-Inositol <=> 1-Keto-D-chiro-inositol. 1D-chiro-Inositol + NAD+ <=> 1-Keto-D-chiro-inositol + NADH + H+ (R09951, EC 1.1.1.369). Catalysed by myo-inositol 2-dehydrogenase / D-chiro-inositol 1-dehydrogenase: RORB6_16160.
* 1-Keto-D-chiro-inositol <=> 2,4,6/3,5-Pentahydroxycyclohexanone (R09952, EC 5.3.99.11). Catalysed by 2-keto-myo-inositol isomerase: RORB6_16190.
